AGORA2 Yersinia pseudotuberculosis IP 32953: Fructose and mannose metabolism
Organism: Yersinia pseudotuberculosis IP 32953
22 reactions and 43 genes.

1. alpha-D-mannosyl-3-phosphoglycerate phosphohydrolase (AMPGPH)
   2-(alpha-D-Mannosyl)-3-phosphoglycerate + H2O ⇌ H+ + 2(alpha-D-Mannosyl)-D-glycerate + phosphate  (cytosol)
   Genes: EL213_RS14240 [WP_011191954.1]

2. ATP:erythritol 4-phosphotransferase (ETLPT)
   ATP + Erythritol ⇌ ADP + D-Erythritol 4-phosphate  (cytosol)
   Genes: EL213_RS16470 [WP_011191803.1] or BZ17_RS13360 or glpK [WP_002218876.1]

3. Fucokinase (FK), EC 2.7.1.52
   ATP + L-fucose → ADP + L-Fucose 1-phosphate + H+  (cytosol)
   Genes: BZ17_RS06540 or fruK [WP_002208798.1]
   MetaNetX MNXR99595

4. Hexokinase (D-Mannose:ATP) (HEX4), EC 2.7.1.1, 2.7.1.7
   ATP + D-Mannose → ADP + H+ + D-Mannose 6-phosphate  (cytosol)
   Rhea 11031; KEGG R01326; MetaNetX MNXR95795

5. Mannose-6-Phosphate Isomerase (MAN6PI), EC 5.3.1.8
   D-Mannose 6-phosphate ⇌ D-Fructose 6-phosphate  (cytosol)
   Genes: WP_011192474.1 or BZ17_RS01970 or BZ17_RS08310
   KEGG R01819; MetaNetX MNXR101382

6. ADP:D-fructose-6-phosphate 1-phosphotransferase (ADP1P)
   ADP + D-Fructose 6-phosphate ⇌ AMP + D-Fructose 1,6-bisphosphate + H+  (cytosol)
   Genes: BZ17_RS15755 or EL213_RS01815 [WP_011193186.1] or rbsK [WP_011191441.1] or BZ17_RS13780 or BZ17_RS04605

7. mannitol-1-phosphate 5-dehydrogenase (M1PD), EC 1.1.1.17
   D-Mannitol 1-phosphate + NAD+ ⇌ D-Fructose 6-phosphate + H+ + NADH  (cytosol)
   Genes: (WP_011193338.1 or BZ17_RS14115) or (BZ17_RS14115 or WP_011193338.1)
   MetaNetX MNXR83262

8. Phosphomannomutase (PMANM), EC 5.4.2.8
   D-Mannose 1-phosphate ⇌ D-Mannose 6-phosphate  (cytosol)
   Genes: BZ17_RS21565 or BZ17_RS08300
   Rhea 11143; KEGG R01818; MetaNetX MNXR101729

9. Mannose-1-Phosphate Guanylyltransferase (GDP) (MAN1PT2), EC 2.7.7.22
   GDP + H+ + D-Mannose 1-phosphate → GDP-alpha-D-mannose(2-) + phosphate  (cytosol)
   Genes: BZ17_RS08310 or BZ17_RS08310
   Rhea 12908; KEGG R00883; MetaNetX MNXR101376

10. GDP-D-Mannose Dehydratase (GMAND), EC 4.2.1.47
   GDP-alpha-D-mannose(2-) → GDP-4-dehydro-6-deoxy-alpha-D-mannose(2-) + H2O  (cytosol)
   Genes: WP_011191888.1 or BZ17_RS08320
   Rhea 23823; KEGG R00888; MetaNetX MNXR100377

11. GDP-L-Fucose Synthase (GFUCS), EC 1.1.1.271
   GDP-4-dehydro-6-deoxy-alpha-D-mannose(2-) + H+ + NADPH → GDP-L-fucose(2-) + NADP+  (cytosol)
   Genes: BZ17_RS08315
   Rhea 18888; KEGG R05692; MetaNetX MNXR100108

12. Alpha-galactosidase (EC 3.2.1.22) (MANA4)
   H2O + mannotriose (beta-1,4) ⇌ D-Galactose + Melibiose  (cytosol)
   Genes: WP_011192140.1 or BZ17_RS05040
   MetaNetX MNXR79744

13. D-mannitol dehydrogenase (MANAD_D), EC 1.1.1.67, 1.1.1.11
   D-Mannitol + NAD+ ⇌ D-Fructose + H+ + NADH  (cytosol)
   Genes: BZ17_RS01660 or dalD [WP_011192511.1]
   MetaNetX MNXR79224

14. Hexokinase (D-Fructose:ATP) (HEX7), EC 2.7.1.1, 2.7.1.4
   ATP + D-Fructose → ADP + D-Fructose 6-phosphate + H+  (cytosol)
   KEGG R00867; MetaNetX MNXR100614

15. Ketohexokinase (KHK), EC 2.7.1.3
   ATP + D-Fructose → ADP + D-Fructose 1-phosphate + H+  (cytosol)
   Genes: BZ17_RS12275
   Rhea 18148; KEGG R00866; MetaNetX MNXR100936

16. D-Fructose 1-Phosphate D-Glyceraldehyde-3-Phosphate-Lyase (FBA2), EC 4.1.2.13
   D-Fructose 1-phosphate ⇌ Dihydroxyacetone phosphate + D-Glyceraldehyde  (cytosol)
   Genes: BZ17_RS17940
   Rhea 30854; KEGG R02568; MetaNetX MNXR99460

17. Rhamnulose-1-phosphate aldolase (RMPA), EC 4.1.2.19
   L-Rhamnulose 1-phosphate ⇌ Dihydroxyacetone phosphate + (S)-lactaldehyde  (cytosol)
   Genes: BZ17_RS11675 or WP_011191600.1
   MetaNetX MNXR84117

18. Triokinase (TRIOK), EC 2.7.1.28
   ATP + D-Glyceraldehyde → ADP + Glyceraldehyde 3-phosphate + H+  (cytosol)
   Genes: BZ17_RS14605 or EL213_RS00665 [WP_011193274.1]
   KEGG R01059; MetaNetX MNXR104940

19. xylose isomerase (XYLI2), EC 5.3.1.5
   D-glucose ⇌ D-Fructose  (cytosol)
   Genes: (WP_002209593.1 or EL213_RS01795 [WP_002210024.1] or BZ17_RS14255) or (BZ17_RS15540 or pgi [WP_002212085.1])
   MetaNetX MNXR93649

20. L-rhamnose isomerase (RMI), EC 5.3.1.14
   L-Rhamnose ⇌ L-Rhamnulose  (cytosol)
   Genes: (WP_011191601.1 or BZ17_RS11670) or (BZ17_RS11670 or WP_011191601.1)
   MetaNetX MNXR4630

21. rhamnulokinase (RMK), EC 2.7.1.5
   ATP + L-Rhamnulose → ADP + H+ + L-Rhamnulose 1-phosphate  (cytosol)
   Genes: BZ17_RS11665 or WP_002209105.1
   MetaNetX MNXR4631

22. salicylaldehyde:NAD+ oxidoreductase (SCALDOR)
   H2O + NAD+ + Salicylaldehyde ⇌ 2 H+ + NADH + Salicylic acid, o-Hydroxybenzoic acid  (cytosol)
   Genes: EL213_RS06985 [WP_002209726.1] or WP_011193254.1 or BZ17_RS14770